Ubiquinone and other terpenoid-quinone biosynthesis in Listeria grayi DSM 20601
Subsystem of AGORA 1.03 Listeria grayi DSM 20601, a genome-scale metabolic model of Listeria grayi DSM 20601. It holds 9 reactions and 8 genes.

1. S-adenosylmethione:2-demthylmenaquinone methyltransferase (menaquinone 8) (AMMQT8r)
   2-Demethylmenaquinone 8 + S-Adenosyl-L-methionine <=> S-Adenosyl-L-homocysteine + H+ + Menaquinone 8  (cytosol)
   Genes: 525367.9.peg.1713

2. 2-heptaprenyl-1,4-naphthoquinone methyltransferase (EC 2.1.1.163) (PHYQS)
   S-Adenosyl-L-methionine + Demethylphylloquinone <=> S-Adenosyl-L-homocysteine + H+ + phylloquinone  (cytosol)
   Genes: 525367.9.peg.1713 or 525367.9.peg.1713 or 525367.9.peg.307

3. isochorismate synthase (ICHORS), EC 5.4.4.2
   chorismate <=> Isochorismate  (cytosol)
   Genes: 525367.9.peg.626

4. 2-succinyl-5-enolpyruvyl-6-hydroxy-3-cyclohexene-1-carboxylic-acid synthase (SEPHCHS)
   2-Oxoglutarate + H+ + Isochorismate => 2-Succinyl-5-enolpyruvyl-6-hydroxy-3-cyclohexene-1-carboxylate + CO2  (cytosol)
   Genes: 525367.9.peg.625

5. O-succinylbenzoate-CoA synthase (SUCBZS), EC 4.2.1.113
   2-Succinyl-6-hydroxy-2,4-cyclohexadiene-1-carboxylate => H2O + o-Succinylbenzoate  (cytosol)
   Genes: 525367.9.peg.2200

6. o-succinylbenzoate-CoA ligase (SUCBZL), EC 6.2.1.26
   ATP + CoA + o-Succinylbenzoate => AMP + Diphosphate + O-Succinylbenzoyl-CoA  (cytosol)
   Genes: 525367.9.peg.622

7. naphthoate synthase (NPHS), EC 4.1.3.36
   O-Succinylbenzoyl-CoA => CoA + 1,4-Dihydroxy-2-naphthoate  (cytosol)
   Genes: 525367.9.peg.623

8. 1,4-dihydroxy-2-naphthoate octaprenyltransferase (EC 2.5.1.74) (DHNAOPT)
   1,4-Dihydroxy-2-naphthoate + Phytyl diphosphate <=> CO2 + Demethylphylloquinone + H+ + Diphosphate  (cytosol)
   Genes: 525367.9.peg.627

9. 1,4-dihydroxy-2-naphthoate octaprenyltransferase (DHNAOT4), EC 2.5.1.74
   1,4-Dihydroxy-2-naphthoate + H+ + all-trans-Octaprenyl diphosphate => 2-Demethylmenaquinol 8 + CO2 + Diphosphate  (cytosol)
   Genes: 525367.9.peg.627